One subsystem of AGORA2 Escherichia coli KTE220, a genome-scale metabolic model of Escherichia coli KTE220, version 2.01: 20 reactions and 31 genes.

- L-aspartate + Water + O2 => Hydrogen peroxide + Ammonium + Oxaloacetate in the cytosol. L-aspartate oxidase (EC 1.4.3.16), encoded by WP_001094473.1 or A17E_RS11465.
- L-aspartate + Fumarate => proton + Iminoaspartate + Succinate in the cytosol. L-aspartate oxidase (EC 1.4.3.16), no gene assigned.
- Dihydroxyacetone phosphate + Iminoaspartate => 2 Water + hydrogenphosphate + quinolinate(2-) in the cytosol. quinolinate synthase (EC 4.1.99.-), encoded by 1181766.3.456.peg.
- 2 proton + 5-Phospho-alpha-D-ribose 1-diphosphate + quinolinate(2-) => Carbon dioxide + Nicotinate D-ribonucleotide + Diphosphate in the cytosol. Nicotinate-Nucleotide Diphosphorylase (Carboxylating) (EC 2.4.2.19), encoded by 1181766.3.4734.peg.
- ATP + proton + Nicotinate D-ribonucleotide => Deamino-NAD+ + Diphosphate in the cytosol. Nicotinate-Nucleotide Adenylyltransferase (EC 2.7.7.1, 2.7.7.18), encoded by 1181766.3.366_4.peg.
- ATP + Deamino-NAD+ + Ammonium => AMP + proton + Nicotinamide adenine dinucleotide + Diphosphate in the cytosol. NAD synthase (nh3) (EC 6.3.1.5, 6.3.5.1), encoded by 1181766.3.1576.peg.
- ATP + Deamino-NAD+ + L-glutamine + Water => AMP + L-glutamate + proton + Nicotinamide adenine dinucleotide + Diphosphate in the cytosol. NAD Synthase (Glutamine-Hydrolysing) (EC 6.3.5.1), encoded by WP_000970080.1.
- 5,6-Dimethylbenzimidazole + Nicotinate D-ribonucleotide => N1-(5-Phospho-alpha-D-ribosyl)-5,6-dimethylbenzimidazole + proton + Nicotinate in the cytosol. Nicotinate-nucleotide dimethylbenzimidazole phosphoribosyltransferase (EC 2.4.2.21), encoded by A17E_RS14470 or WP_001166163.1.
- proton + Nicotinate + 5-Phospho-alpha-D-ribose 1-diphosphate => Nicotinate D-ribonucleotide + Diphosphate in the cytosol. NAPRTase (EC 2.4.2.11), encoded by A17E_RS20290 or WP_001304764.1.
- Water + Nicotinate D-ribonucleotide => Nicotinate D-ribonucleoside + hydrogenphosphate in the cytosol. Nicotinate D-Ribonucleotide Phosphohydrolase (EC 3.1.3.-, 3.1.3.5), encoded by A17E_RS22215 or A17E_RS04115 or A17E_RS04110 or A17E_RS04100.
- proton + Nicotinate + alpha-D-Ribose 1-phosphate <=> Nicotinate D-ribonucleoside + hydrogenphosphate in the cytosol. nucleotide phosphatase (EC 2.4.2.1), encoded by A17E_RS01585 or (WP_000283878.1 or WP_000224879.1).
- L-aspartate + O2 => Hydrogen peroxide + proton + Iminoaspartate in the cytosol. L-aspartate oxidase (EC 1.4.3.16), encoded by 1181766.3.2524.peg.
- ATP + Nicotinamide adenine dinucleotide => ADP + proton + Nicotinamide adenine dinucleotide phosphate in the cytosol. NAD Kinase (EC 2.7.1.23), encoded by A17E_RS11280.
- dTTP + Nicotinamide adenine dinucleotide => dTDP + proton + Nicotinamide adenine dinucleotide phosphate in the cytosol. NAD kinase (dTTP) (EC 2.7.1.23), encoded by A17E_RS11280.
- Water + Nicotinamide adenine dinucleotide phosphate => Nicotinamide adenine dinucleotide + hydrogenphosphate in the cytosol. NADP phosphatase (EC 3.1.3.-, 3.1.3.1, 3.1.3.2), encoded by WP_001298457.1.
- ATP + proton + NMN => Nicotinamide adenine dinucleotide + Diphosphate in the cytosol. nicotinamide-nucleotide adenylyltransferase (EC 2.7.7.1, 2.7.7.18), encoded by (A17E_RS03465 or A17E_RS01555) or A17E_RS21625.
- ADP + proton + NMN => ATP + N-Ribosylnicotinamide in the cytosol. NMN phosphatase (EC 3.1.3.2), encoded by (A17E_RS01555 or A17E_RS03465) or A17E_RS01390.
- hydrogenphosphate + N-Ribosylnicotinamide <=> proton + Nicotinamide + alpha-D-Ribose 1-phosphate in the cytosol. Purine-Nucleoside Phosphorylase (EC 2.4.2.-, 2.4.2.1), encoded by A17E_RS01585 or (WP_000224879.1 or WP_000283878.1).
- Water + Nicotinamide => Nicotinate + Ammonium in the cytosol. nicotinamidase (EC 3.5.1.19), encoded by A17E_RS15795.
- Nicotinamide adenine dinucleotide + Nicotinamide adenine dinucleotide phosphate - reduced <=> Nicotinamide adenine dinucleotide - reduced + Nicotinamide adenine dinucleotide phosphate in the cytosol. NAD(P) transhydrogenase (B-specific) (EC 1.6.1.1), encoded by (A17E_RS03985 or WP_001120806.1) or A17E_RS16615 or (A17E_RS16620 or WP_000014036.1).

Subsystem: NAD metabolism